# De Novo Triacylglycerol Biosynthesis TG(10:0/i-17:0/i-22:0) (SMP0101587, PW102627)

Organism: Mus musculus
Category: Metabolic
Propagated by homology from PW033133

## Description
A triglyceride (TG, triacylglycerol, TAG, or triacylglyceride) is an ester derived from glycerol and three fatty acids. Triglycerides are the main constituents of body fat in humans and other animals, as well as vegetable fat. They are also present in the blood to enable the bidirectional transference of adipose fat and blood glucose from the liver, and are a major component of human skin oils (Wikipedia). De novo biosynthesis of triglycerides is also known as the phosphatidic acid pathway, and it is mainly associated with the liver and adipose tissue. All membrane-localized enzymes are coloured dark green in the image. First, dihydroxyacetone phosphate (or glycerone phosphate) from glycolysis is used by the cytosolic enzyme glycerol-3-phosphate dehydrogenase [NAD(+)] to synthesize sn-glycerol 3-phosphate. Second, the mitochondrial outer membrane enzyme glycerol-3-phosphate acyltransferase esterifies an acyl-group to the sn-1 position of sn-glycerol 3-phosphate to form 1-acyl-sn-glycerol 3-phosphate (lysophosphatidic acid or LPA). The next three steps are localized to the endoplasmic reticulum membrane. The enzyme 1-acyl-sn-glycerol-3-phosphate acyltransferase converts LPA into phosphatidic acid (1,2-diacyl-sn-glycerol 3-phosphate) by esterifying an acyl-group to the sn-2 position of the glycerol backbone. Next, magnesium-dependent phosphatidate phosphatase catalyzes the conversion of phosphatidic acid into diacylglycerol. Last, the enzyme diacylglycerol O-acyltransferase synthesizes triacylglycerol from diacylglycerol and a fatty acyl-CoA.

## Proteins
Diacylglycerol O-acyltransferase 1 (Dgat1, Q9Z2A7); Glycerol-3-phosphate acyltransferase 1, mitochondrial (Gpam, Q61586); Phosphatidate phosphatase LPIN1 (Lpin1, Q91ZP3); 1-acyl-sn-glycerol-3-phosphate acyltransferase beta (Agpat2, Q8K3K7); Glycerol-3-phosphate dehydrogenase [NAD(+)], cytoplasmic (Gpd1, P13707)

## Metabolites
Coenzyme A; DG(10:0/i-17:0/0:0); Decanoyl-CoA; Dihydroxyacetone phosphate; Glycerol 3-phosphate; Hydrogen Ion; Isodocosanoyl-CoA; Isoheptadecanoyl-CoA; LPA(10:0/0:0); NAD; NADH; PA(10:0/i-17:0); Phosphate; TG(10:0/i-17:0/i-22:0); Water

## Steps
1. NADH + Dihydroxyacetone phosphate + Hydrogen Ion => NAD + Glycerol 3-phosphate; catalyst: Glycerol-3-phosphate dehydrogenase [NAD(+)], cytoplasmic (Gpd1)
2. Decanoyl-CoA + Glycerol 3-phosphate => Coenzyme A + LPA(10:0/0:0); catalyst: Glycerol-3-phosphate acyltransferase 1, mitochondrial (Gpam)
3. Transport: LPA(10:0/0:0) [Mitochondrial Outer Membrane] => LPA(10:0/0:0) [Endoplasmic Reticulum Membrane]
4. Isoheptadecanoyl-CoA + LPA(10:0/0:0) => Coenzyme A + PA(10:0/i-17:0); catalyst: 1-acyl-sn-glycerol-3-phosphate acyltransferase beta (Agpat2)
5. PA(10:0/i-17:0) + Water => DG(10:0/i-17:0/0:0) + Phosphate; catalyst: Phosphatidate phosphatase LPIN1 (Lpin1)
6. DG(10:0/i-17:0/0:0) + Isodocosanoyl-CoA => Coenzyme A + TG(10:0/i-17:0/i-22:0); catalyst: Diacylglycerol O-acyltransferase 1 (Dgat1)

## Linked pathways
Glycolysis via Dihydroxyacetone phosphate

## References
PMID 8944226